Pathway: Biosynthesis of secondary metabolites - Candidatus Carsonella ruddii (Anomoneura mori)
KEGG pathway crud01110
Organism: Candidatus Carsonella ruddii (Anomoneura mori) (Prokaryotes > Bacteria > other Gammaproteobacteria > Carsonella)
Genes are placed on KEGG's reference pathway by orthology. The organism may not use every step.
Only part of this genome's gene assignments is listed here.
Class: Pathway map

## Leucine biosynthesis, 2-oxoisovalerate => 2-oxoisocaproate (module M00432, complete in this genome)
Step 1: 3-Methyl-2-oxobutanoic acid + Acetyl-CoA <=> alpha-Isopropylmalate. alpha-Isopropylmalate + CoA <=> Acetyl-CoA + 3-Methyl-2-oxobutanoic acid + H2O (R01213, EC 2.3.3.13). Catalysed by 2-isopropylmalate synthase: leuA (CRAmo_0900).
Step 2: alpha-Isopropylmalate <=> (2R,3S)-3-Isopropylmalate. alpha-Isopropylmalate <=> 2-Isopropylmaleate + H2O (R03968, EC 4.2.1.33). Catalysed by 3-isopropylmalate/(R)-2-methylmalate dehydratase large subunit: leuC (CRAmo_0920); 3-isopropylmalate/(R)-2-methylmalate dehydratase small subunit: CRAmo_0930. Then: (2R,3S)-3-Isopropylmalate <=> 2-Isopropylmaleate + H2O (R04001, EC 4.2.1.33). Catalysed by 3-isopropylmalate/(R)-2-methylmalate dehydratase large subunit: leuC; 3-isopropylmalate/(R)-2-methylmalate dehydratase small subunit: CRAmo_0930.
Step 3: (2R,3S)-3-Isopropylmalate => 4-Methyl-2-oxopentanoate. (2R,3S)-3-Isopropylmalate + NAD+ <=> (2S)-2-Isopropyl-3-oxosuccinate + NADH + H+ (R04426, EC 1.1.1.85). Catalysed by 3-isopropylmalate dehydrogenase: leuB (CRAmo_0940). Then: 4-Methyl-2-oxopentanoate + CO2 <=> (2S)-2-Isopropyl-3-oxosuccinate (R01652). Non-enzymatic.

## Valine/isoleucine biosynthesis, pyruvate => valine / 2-oxobutanoate => isoleucine (module M00019, partly present)
Step 1: Pyruvate <=> (S)-2-Acetolactate. (S)-2-Acetolactate + CO2 <=> 2 Pyruvate (R00226, EC 2.2.1.6). Catalysed by acetolactate synthase I/II/III large subunit: CRAmo_1390.
Step 2: (S)-2-Acetolactate <=> 3-Hydroxy-3-methyl-2-oxobutanoic acid (R05071, EC 1.1.1.86). Catalysed by ketol-acid reductoisomerase: ilvC (CRAmo_1370).
Step 3: 3-Hydroxy-3-methyl-2-oxobutanoic acid <=> (R)-2,3-Dihydroxy-3-methylbutanoate. (R)-2,3-Dihydroxy-3-methylbutanoate + NADP+ <=> 3-Hydroxy-3-methyl-2-oxobutanoic acid + NADPH + H+ (R04440, EC 1.1.1.86). Catalysed by ketol-acid reductoisomerase: ilvC.
  Alternative to steps 2-3: (S)-2-Acetolactate => (R)-2,3-Dihydroxy-3-methylbutanoate. (R)-2,3-Dihydroxy-3-methylbutanoate + NADP+ <=> (S)-2-Acetolactate + NADPH + H+ (R04439, EC 1.1.1.86). Catalysed by ketol-acid reductoisomerase: ilvC.
Step 4: (R)-2,3-Dihydroxy-3-methylbutanoate <=> 3-Methyl-2-oxobutanoic acid. (R)-2,3-Dihydroxy-3-methylbutanoate <=> 3-Methyl-2-oxobutanoic acid + H2O (R04441, EC 4.2.1.9). Catalysed by dihydroxy-acid dehydratase: ilvD (CRAmo_0300).
Step 5: 3-Methyl-2-oxobutanoic acid <=> L-Valine. L-Valine + 2-Oxoglutarate <=> 3-Methyl-2-oxobutanoic acid + L-Glutamate (R01214, EC 2.6.1.42). Catalysed by branched-chain amino acid aminotransferase: CRAmo_1830.
Step 6: New starting compound: 2-Oxobutanoate <=> (S)-2-Aceto-2-hydroxybutanoate. Pyruvate + 2-Oxobutanoate <=> (S)-2-Aceto-2-hydroxybutanoate + CO2 (R08648, EC 2.2.1.6). Catalysed by acetolactate synthase I/II/III large subunit: CRAmo_1390.
Step 7: (S)-2-Aceto-2-hydroxybutanoate <=> (R)-3-Hydroxy-3-methyl-2-oxopentanoate (R05069, EC 1.1.1.86). Catalysed by ketol-acid reductoisomerase: ilvC.
Step 8: (R)-3-Hydroxy-3-methyl-2-oxopentanoate <=> (R)-2,3-Dihydroxy-3-methylpentanoate. (R)-2,3-Dihydroxy-3-methylpentanoate + NADP+ <=> (R)-3-Hydroxy-3-methyl-2-oxopentanoate + NADPH + H+ (R05068, EC 1.1.1.86). Catalysed by ketol-acid reductoisomerase: ilvC.
Step 9: (R)-2,3-Dihydroxy-3-methylpentanoate <=> (S)-3-Methyl-2-oxopentanoic acid. (R)-2,3-Dihydroxy-3-methylpentanoate <=> (S)-3-Methyl-2-oxopentanoic acid + H2O (R05070, EC 4.2.1.9). Catalysed by dihydroxy-acid dehydratase: ilvD.
Step 10: (S)-3-Methyl-2-oxopentanoic acid <=> L-Isoleucine. L-Isoleucine + 2-Oxoglutarate <=> (S)-3-Methyl-2-oxopentanoic acid + L-Glutamate (R02199, EC 2.6.1.42). Catalysed by branched-chain amino acid aminotransferase: CRAmo_1830.

## Histidine biosynthesis, PRPP => histidine (module M00026, partly present)
Step 1: 5-Phospho-alpha-D-ribose 1-diphosphate <=> 1-(5-Phospho-D-ribosyl)-ATP. 1-(5-Phospho-D-ribosyl)-ATP + Diphosphate <=> ATP + 5-Phospho-alpha-D-ribose 1-diphosphate (R01071, EC 2.4.2.17). Catalysed by ATP phosphoribosyltransferase: CRAmo_0510.
Step 2: 1-(5-Phospho-D-ribosyl)-ATP <=> Phosphoribosyl-AMP. 1-(5-Phospho-D-ribosyl)-ATP + H2O <=> Phosphoribosyl-AMP + Diphosphate (R04035, EC 3.6.1.31). Catalysed by phosphoribosyl-ATP pyrophosphohydrolase: CRAmo_0260.
Step 3: Phosphoribosyl-AMP <=> 5-(5-Phospho-D-ribosylaminoformimino)-1-(5-phosphoribosyl)-imidazole-4-carboxamide. Phosphoribosyl-AMP + H2O <=> 5-(5-Phospho-D-ribosylaminoformimino)-1-(5-phosphoribosyl)-imidazole-4-carboxamide (R04037, EC 3.5.4.19). Catalysed by phosphoribosyl-AMP cyclohydrolase: hisI (CRAmo_0990).
Step 4: 5-(5-Phospho-D-ribosylaminoformimino)-1-(5-phosphoribosyl)-imidazole-4-carboxamide <=> N-(5'-Phospho-D-1'-ribulosylformimino)-5-amino-1-(5''-phospho-D-ribosyl)-4-imidazolecarboxamide (R04640, EC 5.3.1.16). Catalysed by phosphoribosylformimino-5-aminoimidazole carboxamide ribotide isomerase: hisA (CRAmo_0700).
Step 5: N-(5'-Phospho-D-1'-ribulosylformimino)-5-amino-1-(5''-phospho-D-ribosyl)-4-imidazolecarboxamide <=> D-erythro-1-(Imidazol-4-yl)glycerol 3-phosphate. N-(5'-Phospho-D-1'-ribulosylformimino)-5-amino-1-(5''-phospho-D-ribosyl)-4-imidazolecarboxamide + L-Glutamine <=> D-erythro-1-(Imidazol-4-yl)glycerol 3-phosphate + 1-(5'-Phosphoribosyl)-5-amino-4-imidazolecarboxamide + L-Glutamate (R04558, EC 4.3.2.10). Catalysed by imidazole glycerol-phosphate synthase subunit HisF: hisF (CRAmo_0690); imidazole glycerol-phosphate synthase subunit HisH: hisH (CRAmo_0710).
Step 6: D-erythro-1-(Imidazol-4-yl)glycerol 3-phosphate <=> 3-(Imidazol-4-yl)-2-oxopropyl phosphate. D-erythro-1-(Imidazol-4-yl)glycerol 3-phosphate <=> 3-(Imidazol-4-yl)-2-oxopropyl phosphate + H2O (R03457, EC 4.2.1.19). Catalysed by imidazoleglycerol-phosphate dehydratase: hisB (CRAmo_0720).
Step 7: 3-(Imidazol-4-yl)-2-oxopropyl phosphate <=> L-Histidinol phosphate. L-Histidinol phosphate + 2-Oxoglutarate <=> 3-(Imidazol-4-yl)-2-oxopropyl phosphate + L-Glutamate (R03243, EC 2.6.1.9). Catalysed by histidinol-phosphate aminotransferase: CRAmo_0680.
Step 8: L-Histidinol phosphate <=> L-Histidinol. Reaction R03013.
Step 9: L-Histidinol <=> L-Histidinal. L-Histidinol + NAD+ <=> L-Histidinal + NADH + H+ (R03012, EC 1.1.1.23). Catalysed by histidinol dehydrogenase: hisD (CRAmo_0520).
Step 10: L-Histidinal <=> L-Histidine. L-Histidinal + H2O + NAD+ <=> L-Histidine + NADH + H+ (R01163, EC 1.1.1.23). Catalysed by histidinol dehydrogenase: hisD.

## Lysine biosynthesis, DAP aminotransferase pathway, aspartate => lysine (module M00527, partly present)
Step 1: L-Aspartate <=> 4-Phospho-L-aspartate. ATP + L-Aspartate <=> ADP + 4-Phospho-L-aspartate (R00480, EC 2.7.2.4). Catalysed by aspartate kinase: CRAmo_1200.
Step 2: 4-Phospho-L-aspartate <=> L-Aspartate 4-semialdehyde. L-Aspartate 4-semialdehyde + Orthophosphate + NADP+ <=> 4-Phospho-L-aspartate + NADPH + H+ (R02291, EC 1.2.1.11). Catalysed by aspartate-semialdehyde dehydrogenase: asd (CRAmo_0950).
Step 3: L-Aspartate 4-semialdehyde <=> (2S,4S)-4-Hydroxy-2,3,4,5-tetrahydrodipicolinate. L-Aspartate 4-semialdehyde + Pyruvate <=> (2S,4S)-4-Hydroxy-2,3,4,5-tetrahydrodipicolinate + H2O (R10147, EC 4.3.3.7). Catalysed by 4-hydroxy-tetrahydrodipicolinate synthase: CRAmo_1180.
Step 4: (2S,4S)-4-Hydroxy-2,3,4,5-tetrahydrodipicolinate <=> 2,3,4,5-Tetrahydrodipicolinate. 2,3,4,5-Tetrahydrodipicolinate + NAD+ + H2O <=> (2S,4S)-4-Hydroxy-2,3,4,5-tetrahydrodipicolinate + NADH + H+ (R04198, EC 1.17.1.8). Catalysed by 4-hydroxy-tetrahydrodipicolinate reductase: dapB (CRAmo_0760). Alternatively: 2,3,4,5-Tetrahydrodipicolinate + NADP+ + H2O <=> (2S,4S)-4-Hydroxy-2,3,4,5-tetrahydrodipicolinate + NADPH + H+ (R04199, EC 1.17.1.8). Catalysed by 4-hydroxy-tetrahydrodipicolinate reductase: dapB.
Step 5: 2,3,4,5-Tetrahydrodipicolinate <=> LL-2,6-Diaminoheptanedioate. Reaction R07613.
Step 6: LL-2,6-Diaminoheptanedioate <=> meso-2,6-Diaminoheptanedioate (R02735, EC 5.1.1.7). Catalysed by diaminopimelate epimerase: CRAmo_1870.
Step 7: meso-2,6-Diaminoheptanedioate <=> L-Lysine. meso-2,6-Diaminoheptanedioate <=> L-Lysine + CO2 (R00451, EC 4.1.1.20). Catalysed by diaminopimelate decarboxylase: lysA (CRAmo_1860).

## Shikimate pathway, phosphoenolpyruvate + erythrose-4P => chorismate (module M00022, partly present)
Step 1: Phosphoenolpyruvate + D-Erythrose 4-phosphate <=> 2-Dehydro-3-deoxy-D-arabino-heptonate 7-phosphate. Phosphoenolpyruvate + D-Erythrose 4-phosphate + H2O <=> 2-Dehydro-3-deoxy-D-arabino-heptonate 7-phosphate + Orthophosphate (R01826, EC 2.5.1.54). Catalysed by 3-deoxy-7-phosphoheptulonate synthase: CRAmo_1100.
Step 2: 2-Dehydro-3-deoxy-D-arabino-heptonate 7-phosphate <=> 3-Dehydroquinate. 2-Dehydro-3-deoxy-D-arabino-heptonate 7-phosphate <=> 3-Dehydroquinate + Orthophosphate (R03083, EC 4.2.3.4). Catalysed by 3-dehydroquinate synthase: aroB (CRAmo_0290).
Step 3: 3-Dehydroquinate <=> 3-Dehydroshikimate. 3-Dehydroquinate <=> 3-Dehydroshikimate + H2O (R03084, EC 4.2.1.10). Catalysed by 3-dehydroquinate dehydratase II: aroQ (CRAmo_0120).
Step 4: 3-Dehydroshikimate <=> Shikimate. Reaction R02413.
Step 5: Shikimate <=> Shikimate 3-phosphate. Reaction R02412.
Step 6: Shikimate 3-phosphate <=> 5-O-(1-Carboxyvinyl)-3-phosphoshikimate. Phosphoenolpyruvate + Shikimate 3-phosphate <=> Orthophosphate + 5-O-(1-Carboxyvinyl)-3-phosphoshikimate (R03460, EC 2.5.1.19). Catalysed by 3-phosphoshikimate 1-carboxyvinyltransferase: aroA (CRAmo_0570).
Step 7: 5-O-(1-Carboxyvinyl)-3-phosphoshikimate <=> Chorismate. 5-O-(1-Carboxyvinyl)-3-phosphoshikimate <=> Chorismate + Orthophosphate (R01714, EC 4.2.3.5). Catalysed by chorismate synthase: aroC (CRAmo_0910).

## Threonine biosynthesis, aspartate => homoserine => threonine (module M00018, partly present)
Step 1: L-Aspartate <=> 4-Phospho-L-aspartate. Reaction R00480 (CRAmo_1200), as in step 1 of module M00527.
Step 2: 4-Phospho-L-aspartate <=> L-Aspartate 4-semialdehyde. Reaction R02291 (asd), as in step 2 of module M00527.
Step 3: L-Aspartate 4-semialdehyde <=> L-Homoserine. L-Homoserine + NAD+ <=> L-Aspartate 4-semialdehyde + NADH + H+ (R01773, EC 1.1.1.3). Catalysed by homoserine dehydrogenase: CRAmo_1330. Alternatively: L-Homoserine + NADP+ <=> L-Aspartate 4-semialdehyde + NADPH + H+ (R01775, EC 1.1.1.3). Catalysed by homoserine dehydrogenase: CRAmo_1330.
Step 4: L-Homoserine <=> O-Phospho-L-homoserine. Reaction R01771.
Step 5: O-Phospho-L-homoserine <=> L-Threonine. O-Phospho-L-homoserine + H2O <=> L-Threonine + Orthophosphate (R01466, EC 4.2.3.1). Catalysed by threonine synthase: thrC (CRAmo_1320).

## Ornithine-ammonia cycle (module M00978, partly present)
Step 1: Ammonia <=> L-Glutamine. Reaction R00253.
Step 2: L-Glutamine <=> Carbamoyl phosphate. 2 ATP + L-Glutamine + HCO3- + H2O <=> 2 ADP + Orthophosphate + L-Glutamate + Carbamoyl phosphate (R00575, EC 6.3.5.5). Catalysed by carbamoyl-phosphate synthase large subunit: carB (CRAmo_0790).
Step 3: Carbamoyl phosphate <=> L-Citrulline. Carbamoyl phosphate + L-Ornithine <=> Orthophosphate + L-Citrulline (R01398, EC 2.1.3.3). Catalysed by ornithine carbamoyltransferase: argF (CRAmo_0110).
Step 4: L-Citrulline <=> N-(L-Arginino)succinate. ATP + L-Citrulline + L-Aspartate <=> AMP + Diphosphate + N-(L-Arginino)succinate (R01954, EC 6.3.4.5). Catalysed by argininosuccinate synthase: CRAmo_1170.
Step 5: N-(L-Arginino)succinate <=> L-Arginine. N-(L-Arginino)succinate <=> Fumarate + L-Arginine (R01086, EC 4.3.2.1). Catalysed by argininosuccinate lyase: argH (CRAmo_1850).
Step 6: L-Arginine <=> CO2 + Ammonia. Reaction R13308.

## Further reactions
  Glycine <=> L-Serine. 5,10-Methylenetetrahydrofolate + Glycine + H2O <=> Tetrahydrofolate + L-Serine (R00945, EC 2.1.2.1). Catalysed by glycine hydroxymethyltransferase: CRAmo_0320.
  Chorismate <=> Anthranilate. Chorismate + Ammonia <=> Anthranilate + Pyruvate + H2O (R00985, EC 4.1.3.27). Catalysed by anthranilate synthase component II: CRAmo_0440.
  Chorismate <=> Anthranilate. Chorismate + L-Glutamine <=> Anthranilate + Pyruvate + L-Glutamate (R00986, EC 4.1.3.27). Catalysed by anthranilate synthase component II: CRAmo_0440.
  Phenylpyruvate <=> L-Phenylalanine. L-Phenylalanine + 2-Oxoglutarate <=> Phenylpyruvate + L-Glutamate (R00694, EC 2.6.1.9). Catalysed by histidinol-phosphate aminotransferase: CRAmo_0680.
  L-Tyrosine <=> 3-(4-Hydroxyphenyl)pyruvate. L-Tyrosine + 2-Oxoglutarate <=> 3-(4-Hydroxyphenyl)pyruvate + L-Glutamate (R00734, EC 2.6.1.9). Catalysed by histidinol-phosphate aminotransferase: CRAmo_0680.
  2-(2'-Methylthio)ethylmalic acid <=> 3-(2'-Methylthio)ethylmalic acid (R08620, EC 4.2.1.170). Catalysed by 3-isopropylmalate/(R)-2-methylmalate dehydratase large subunit: leuC.
  2-Oxo-5-methylthiopentanoic acid <=> Homomethionine. 2-Oxo-5-methylthiopentanoic acid + L-Amino acid <=> Homomethionine + 2-Oxo acid (R08622, EC 2.6.1.-). Catalysed by branched-chain amino acid aminotransferase: CRAmo_1830.
  L-Homocysteine <=> L-Methionine. 5-Methyltetrahydropteroyltri-L-glutamate + L-Homocysteine <=> Tetrahydropteroyltri-L-glutamate + L-Methionine (R04405, EC 2.1.1.14). Catalysed by 5-methyltetrahydropteroyltriglutamate--homocysteine methyltransferase: CRAmo_0250.
  Ammonia <=> L-Glutamine. L-Glutamine + H2O <=> L-Glutamate + Ammonia (R00256, EC 6.3.5.5). Catalysed by carbamoyl-phosphate synthase large subunit: carB.
  L-Proline <=> (S)-1-Pyrroline-5-carboxylate. L-Proline + Quinone <=> (S)-1-Pyrroline-5-carboxylate + Hydroquinone (R01253, EC 1.5.5.2). Catalysed by RHH-type transcriptional regulator, proline utilization regulon repressor / proline dehydrogenase / delta 1-pyrroline-5-carboxylate dehydrogenase: putA (CRAmo_0890).
  D-Glyceraldehyde 3-phosphate + D-Fructose 6-phosphate <=> D-Erythrose 4-phosphate + D-Xylulose 5-phosphate. D-Fructose 6-phosphate + D-Glyceraldehyde 3-phosphate <=> D-Erythrose 4-phosphate + D-Xylulose 5-phosphate (R01067, EC 2.2.1.1). Catalysed by transketolase: CRAmo_0130.
  D-Glyceraldehyde 3-phosphate + Sedoheptulose 7-phosphate <=> D-Xylulose 5-phosphate + D-Ribose 5-phosphate. Sedoheptulose 7-phosphate + D-Glyceraldehyde 3-phosphate <=> D-Ribose 5-phosphate + D-Xylulose 5-phosphate (R01641, EC 2.2.1.1). Catalysed by transketolase: CRAmo_0130.
  D-Ribose 5-phosphate <=> 5-Phospho-alpha-D-ribose 1-diphosphate. ATP + D-Ribose 5-phosphate <=> AMP + 5-Phospho-alpha-D-ribose 1-diphosphate (R01049, EC 2.7.6.1). Catalysed by ribose-phosphate pyrophosphokinase: CRAmo_0460.
  D-Glyceraldehyde 3-phosphate + Sedoheptulose 7-phosphate <=> D-Erythrose 4-phosphate + D-Fructose 6-phosphate. Sedoheptulose 7-phosphate + D-Glyceraldehyde 3-phosphate <=> D-Erythrose 4-phosphate + D-Fructose 6-phosphate (R08575, EC 2.2.1.2). Catalysed by transaldolase: tal (CRAmo_1250).
  (S)-Malate <=> Oxaloacetate. (S)-Malate + Quinone <=> Oxaloacetate + Hydroquinone (R00361, EC 1.1.5.4). Catalysed by malate dehydrogenase (quinone): CRAmo_1190.
  6-Phospho-D-gluconate <=> D-Ribulose 5-phosphate. 6-Phospho-D-gluconate + NADP+ <=> D-Ribulose 5-phosphate + CO2 + NADPH + H+ (R01528, EC 1.1.1.44). Catalysed by 6-phosphogluconate dehydrogenase: gndA (CRAmo_0420).
  6-Phospho-D-gluconate <=> D-Ribulose 5-phosphate. 6-Phospho-D-gluconate + NAD+ <=> D-Ribulose 5-phosphate + CO2 + NADH + H+ (R10221, EC 1.1.1.343). Catalysed by 6-phosphogluconate dehydrogenase: gndA.
  Succinate <=> Succinyl-CoA. ATP + Succinate + CoA <=> ADP + Orthophosphate + Succinyl-CoA (R00405, EC 6.2.1.5). Catalysed by succinyl-CoA synthetase alpha subunit: sucD (CRAmo_1140).
  Aminofructose 6-phosphate <=> Iminoerythrose 4-phosphate. Aminofructose 6-phosphate + D-Ribose 5-phosphate <=> Iminoerythrose 4-phosphate + Sedoheptulose 7-phosphate (R06590, EC 2.2.1.1). Catalysed by transketolase: CRAmo_0130.
  L-Leucine <=> 4-Methyl-2-oxopentanoate. L-Leucine + 2-Oxoglutarate <=> 4-Methyl-2-oxopentanoate + L-Glutamate (R01090, EC 2.6.1.42). Catalysed by branched-chain amino acid aminotransferase: CRAmo_1830.

## Modules complete in this genome
  Leucine biosynthesis, 2-oxoisovalerate => 2-oxoisocaproate (M00432)
